Ascorbate and aldarate metabolism in Mycobacterium tuberculosis (strain CCDC5180)
Subsystem of Path2Models BMID000000142136, a genome-scale metabolic model of Mycobacterium tuberculosis (strain CCDC5180). It holds 1 reaction and 1 gene.
The model assigns no subsystems; reactions are grouped by the KEGG pathway of their KEGG reaction, so a group may be only a fragment of its pathway. Arrows are two-way because the pipeline did not curate directions.

1. UDP-glucose:NAD+ 6-oxidoreductase (MNXR24865_i), EC 1.1.1.22
   H2O + UDP-D-glucose(2-) + 2 NAD(+) ⇌ 3 H(+) + 2 NADH(2-) + UDP-alpha-D-glucuronate(3-)  (intracellular)
   Genes: CCDC5180_0297